model_iRV930 (hongzhonglu/AlphaGEM): Glycolysis / Gluconeogenesis
Organism: an organism or community that the file does not name
26 reactions and 30 genes.

1. 2-Phospho-D-glycerate<=>3-Phospho-D-glycerate (R01518_C25__cyto), EC 5.4.2.12
   2-Phospho-D-glycerate <=> 3-Phospho-D-glycerate  (CYTOPLASM)
   KEGG R01518

2. ATP+3-Phospho-D-glycerate<=>ADP+3-Phospho-D-glyceroylphosphate (R01512_C25__cyto), EC 2.7.2.3
   ATP + 3-Phospho-D-glycerate <=> ADP + 3-Phospho-D-glyceroyl phosphate  (CYTOPLASM)
   Genes: PGK1 [CAALFM_C600750CA]
   KEGG R01512

3. D-Glyceraldehyde3-phosphate+Orthophosphate+NAD+<=>3-Phospho-D-glyceroylphosphate+NADH+H+ (R01061_C25__cyto), EC 1.2.1.12, 1.2.1.59
   D-Glyceraldehyde 3-phosphate + NAD+ + Orthophosphate <=> NADH + H+ + 3-Phospho-D-glyceroyl phosphate  (CYTOPLASM)
   Genes: TDH3 [CAALFM_C306870WA]
   KEGG R01061

4. ATP+Oxaloacetate=>ADP+Phosphoenolpyruvate+CO2 (R00341_C25__cyto), EC 4.1.1.49
   Oxaloacetate + ATP => ADP + Phosphoenolpyruvate + CO2  (CYTOPLASM)
   Genes: PCK1 [CAALFM_CR00200WA]
   KEGG R00341

5. ADP+Phosphoenolpyruvate=>ATP+Pyruvate (R00200_C25__cyto), EC 2.7.1.40
   ADP + Phosphoenolpyruvate => ATP + Pyruvate  (CYTOPLASM)
   Genes: CDC19 [CAALFM_C205460WA]
   KEGG R00200

6. 2-Phospho-D-glycerate<=>Phosphoenolpyruvate+H2O (R00658_C25__cyto), EC 4.2.1.11
   2-Phospho-D-glycerate <=> Phosphoenolpyruvate + H2O  (CYTOPLASM)
   Genes: ENO1 [CAALFM_C108500CA]
   KEGG R00658

7. Ethanol+NAD+<=>Acetaldehyde+NADH+H+ (R00754_C25__cyto), EC 1.1.1.1, 1.1.1.71
   NAD+ + Ethanol <=> NADH + Acetaldehyde + H+  (CYTOPLASM)
   Genes: CAALFM_C204480WA or ADH2 [CAALFM_C108330CA] or ADH5 [CAALFM_CR02070CA] or ADH1 [CAALFM_C505050WA]
   KEGG R00754

8. Acetaldehyde+NAD++H2O=>Acetate+NADH+H+ (R00710_C25__cyto), EC 1.2.1.5
   Acetaldehyde + NAD+ + H2O => NADH + H+ + Acetate  (CYTOPLASM)
   Genes: ALD6 [CAALFM_C405130CA] or CAALFM_C103440CA
   KEGG R00710

9. ATP+Acetate+CoA=>AMP+Diphosphate+Acetyl-CoA (R00235_C25__cyto), EC 6.2.1.1
   CoA + ATP + Acetate => Acetyl-CoA + AMP + Diphosphate  (CYTOPLASM)
   Genes: ACS2 [CAALFM_C104290CA] or ACS1 [CAALFM_C210350CA]
   KEGG R00235

10. Acetaldehyde+NADP++H2O=>Acetate+NADPH+H+ (R00711_C25__cyto), EC 1.2.1.4, 1.2.1.5
   Acetaldehyde + NADP+ + H2O => NADPH + H+ + Acetate  (CYTOPLASM)
   Genes: ALD6 [CAALFM_C405130CA] or CAALFM_C103440CA
   KEGG R00711

11. Ethanol+NADP+<=>Acetaldehyde+NADPH+H+ (R00746_C25__cyto), EC 1.1.1.2, 1.1.1.71
   NADP+ + Ethanol <=> NADPH + Acetaldehyde + H+  (CYTOPLASM)
   Genes: CAALFM_C602480WA
   KEGG R00746

12. alpha-D-Glucose<=>beta-D-Glucose (R01602_C25__cyto), EC 5.1.3.3
   alpha-D-Glucose <=> beta-D-Glucose  (CYTOPLASM)
   Genes: GAL10 [CAALFM_C102150WA]
   KEGG R01602

13. ATP+beta-D-Glucose<=>ADP+beta-D-Glucose6-phosphate (R01600_C25__cyto), EC 2.7.1.1, 2.7.1.2
   ATP + beta-D-Glucose <=> beta-D-Glucose 6-phosphate + ADP  (CYTOPLASM)
   Genes: HXK2 [CAALFM_CR04510WA] or GLK1 [CAALFM_CR07150WA] or GLK4 [CAALFM_CR07490CA]
   KEGG R01600

14. alpha-D-Glucose6-phosphate<=>beta-D-Glucose6-phosphate (R02739_C25__cyto), EC 5.1.3.15, 5.3.1.9
   alpha-D-Glucose 6-phosphate <=> beta-D-Glucose 6-phosphate  (CYTOPLASM)
   Genes: PGI1 [CAALFM_CR06340CA] or CAALFM_C501230CA
   KEGG R02739

15. beta-D-Glucose6-phosphate<=>beta-D-Fructose6-phosphate (R03321_C25__cyto), EC 5.3.1.9
   beta-D-Glucose 6-phosphate <=> beta-D-Fructose 6-phosphate  (CYTOPLASM)
   Genes: PGI1 [CAALFM_CR06340CA]
   KEGG R03321

16. alpha-D-Glucose6-phosphate<=>beta-D-Fructose6-phosphate (R02740_C25__cyto), EC 5.3.1.9
   alpha-D-Glucose 6-phosphate <=> beta-D-Fructose 6-phosphate  (CYTOPLASM)
   Genes: PGI1 [CAALFM_CR06340CA]
   KEGG R02740

17. ATP+beta-D-Fructose6-phosphate<=>ADP+beta-D-Fructose1,6-bisphosphate (R04779_C25__cyto), EC 2.7.1.11
   ATP + beta-D-Fructose 6-phosphate <=> beta-D-Fructose 1,6-bisphosphate + ADP  (CYTOPLASM)
   Genes: PFK1 [CAALFM_C504810WA] or PFK2 [CAALFM_C701800CA]
   KEGG R04779

18. beta-D-Fructose1,6-bisphosphate<=>Glyceronephosphate+D-Glyceraldehyde3-phosphate (R01070_C25__cyto), EC 4.1.2.13
   beta-D-Fructose 1,6-bisphosphate <=> Glycerone phosphate + D-Glyceraldehyde 3-phosphate  (CYTOPLASM)
   Genes: FBA1 [CAALFM_C401750CA]
   KEGG R01070

19. D-Glyceraldehyde3-phosphate<=>Glyceronephosphate (R01015_C25__cyto), EC 5.3.1.1
   D-Glyceraldehyde 3-phosphate <=> Glycerone phosphate  (CYTOPLASM)
   Genes: TPI1 [CAALFM_C307440WA]
   KEGG R01015

20. beta-D-Fructose1,6-bisphosphate+H2O=>beta-D-Fructose6-phosphate+Orthophosphate (R04780_C25__cyto), EC 3.1.3.11
   beta-D-Fructose 1,6-bisphosphate + H2O => beta-D-Fructose 6-phosphate + Orthophosphate  (CYTOPLASM)
   Genes: FBP1 [CAALFM_C307830WA]
   KEGG R04780

21. EnzymeN6-(dihydrolipoyl)lysine+NAD+<=>EnzymeN6-(lipoyl)lysine+NADH+H+ (R07618_C24__mito), EC 1.8.1.4
   Enzyme N6-(dihydrolipoyl)lysine + NAD+ <=> H+ + Enzyme N6-(lipoyl)lysine + NADH  (mitochondrial)
   Genes: LPD1 [CAALFM_CR07400CA]
   KEGG R07618

22. 2-(alpha-Hydroxyethyl)thiaminediphosphate+EnzymeN6-(lipoyl)lysine=>[Dihydrolipoyllysine-residueacetyltransferase]S-acetyldihydrolipoyllysine+Thiamindiphosphate (R03270_C24__mito), EC 1.2.4.1
   2-(alpha-Hydroxyethyl)thiamine diphosphate + Enzyme N6-(lipoyl)lysine => [Dihydrolipoyllysine-residue acetyltransferase] S-acetyldihydrolipoyllysine + Thiamin diphosphate  (mitochondrial)
   Genes: PDA1 [CAALFM_C407110CA] or PDB1 [CAALFM_C404150CA]
   KEGG R03270

23. Pyruvate+Thiamindiphosphate=>2-(alpha-Hydroxyethyl)thiaminediphosphate+CO2 (R00014_C24__mito), EC 1.2.4.1
   Pyruvate + Thiamin diphosphate => CO2 + 2-(alpha-Hydroxyethyl)thiamine diphosphate  (mitochondrial)
   Genes: PDA1 [CAALFM_C407110CA] or PDB1 [CAALFM_C404150CA]
   KEGG R00014

24. Acetyl-CoA+EnzymeN6-(dihydrolipoyl)lysine<=>CoA+[Dihydrolipoyllysine-residueacetyltransferase]S-acetyldihydrolipoyllysine (R02569_C24__mito), EC 2.3.1.12
   Enzyme N6-(dihydrolipoyl)lysine + Acetyl-CoA <=> [Dihydrolipoyllysine-residue acetyltransferase] S-acetyldihydrolipoyllysine + CoA  (mitochondrial)
   Genes: LAT1 [CAALFM_C701640WA]
   KEGG R02569

25. D-Glucose1-phosphate<=>alpha-D-Glucose6-phosphate (R00959_C25__cyto), EC 5.4.2.2, 5.4.2.5
   D-Glucose 1-phosphate <=> alpha-D-Glucose 6-phosphate  (CYTOPLASM)
   Genes: PGM2 [CAALFM_CR02820WA]
   KEGG R00959

26. ATP+alpha-D-Glucose=>ADP+alpha-D-Glucose6-phosphate (R01786_C25__cyto), EC 2.7.1.1, 2.7.1.2
   alpha-D-Glucose + ATP => ADP + alpha-D-Glucose 6-phosphate  (CYTOPLASM)
   Genes: GLK4 [CAALFM_CR07490CA] or GLK1 [CAALFM_CR07150WA] or HXK2 [CAALFM_CR04510WA]
   KEGG R01786

Genes: PGI1, CAALFM_C501230CA, ALD6, CAALFM_C103440CA, ACS2, ACS1, PCK1, PDA1, PDB1, CAALFM_C204480WA, ADH2, ADH5, ADH1, GAL10, FBA1, PFK1, PFK2, HXK2, GLK1, GLK4, TDH3, FBP1, LPD1, PGK1, PGM2, CAALFM_C602480WA, CDC19, TPI1, LAT1, ENO1